# Metabolic pathways - Sphingopyxis sp. MG (part 3 of 7)
KEGG pathway spho01100
Organism: Sphingopyxis sp. MG (Prokaryotes > Bacteria > Alphaproteobacteria > Sphingopyxis)
Derived from the reference map by orthology, which does not show that the pathway is active here.

[Lipoic acid biosynthesis, plants and bacteria, octanoyl-ACP => dihydrolipoyl-E2/H (module M00881, complete in this genome)]
(4) [Glycine cleavage system H]-N6-octanoyl-L-lysine <=> Dihydrolipoylprotein. [Glycine cleavage system H]-N6-octanoyl-L-lysine + [Fe-S] cluster scaffold protein carrying a [4Fe-4S]2+ cluster + 2 S-Adenosyl-L-methionine + 2 Reduced [2Fe-2S] ferredoxin + 8 H+ <=> Dihydrolipoylprotein + [Fe-S] cluster scaffold protein + 2 Hydrogen sulfide + 4 Fe2+ + 2 L-Methionine + 2 5'-Deoxyadenosine + 2 Oxidized [2Fe-2S] ferredoxin (R12424, EC 2.8.1.8). Catalysed by lipoyl synthase: lipA.

[UDP-L-FucNAc biosynthesis, UDP-GlcNAc => UDP-L-FucNAc (module M00923, complete in this genome)]
(1) UDP-N-acetyl-alpha-D-glucosamine <=> UDP-2-acetamido-2,6-dideoxy-beta-L-arabino-hexos-4-ulose. UDP-N-acetyl-alpha-D-glucosamine <=> UDP-2-acetamido-2,6-dideoxy-beta-L-arabino-hexos-4-ulose + H2O (R09697, EC 4.2.1.115). Catalysed by UDP-N-acetylglucosamine 4,6-dehydratase: C3E99_07075.
(2) UDP-2-acetamido-2,6-dideoxy-beta-L-arabino-hexos-4-ulose <=> UDP-2-acetamido-2,6-dideoxy-beta-L-lyxo-4-hexulose (R12553, EC 1.1.1.367). Catalysed by UDP-2-acetamido-2,6-beta-L-arabino-hexul-4-ose reductase: C3E99_07080.
(3) UDP-2-acetamido-2,6-dideoxy-beta-L-lyxo-4-hexulose <=> UDP-2-acetamido-2,6-dideoxy-beta-L-talose. UDP-2-acetamido-2,6-dideoxy-beta-L-lyxo-4-hexulose + NADPH + H+ <=> UDP-2-acetamido-2,6-dideoxy-beta-L-talose + NADP+ (R12552, EC 1.1.1.367). Catalysed by UDP-2-acetamido-2,6-beta-L-arabino-hexul-4-ose reductase: C3E99_07080.
(4) UDP-2-acetamido-2,6-dideoxy-beta-L-talose <=> UDP-N-acetyl-beta-L-fucosamine (R10676, EC 5.1.3.28). Catalysed by UDP-N-acetyl-L-fucosamine synthase: C3E99_07085.

[Serine biosynthesis, glycerate-3P => serine (module M00020, complete in this genome)]
(1) 3-Phospho-D-glycerate <=> 3-Phosphonooxypyruvate. 3-Phospho-D-glycerate + NAD+ <=> 3-Phosphonooxypyruvate + NADH + H+ (R01513, EC 1.1.1.95). Catalysed by D-3-phosphoglycerate dehydrogenase / 2-oxoglutarate reductase: C3E99_03190.
(2) 3-Phosphonooxypyruvate <=> O-Phospho-L-serine. O-Phospho-L-serine + 2-Oxoglutarate <=> 3-Phosphonooxypyruvate + L-Glutamate (R04173, EC 2.6.1.52). Catalysed by phosphoserine aminotransferase: C3E99_03195.
(3) O-Phospho-L-serine <=> L-Serine. O-Phospho-L-serine + H2O <=> L-Serine + Orthophosphate (R00582, EC 3.1.3.3). Catalysed by phosphoserine phosphatase: serB (C3E99_05850).

[Proline biosynthesis, glutamate => proline (module M00015, complete in this genome)]
(1) L-Glutamate <=> L-Glutamyl 5-phosphate. ATP + L-Glutamate <=> ADP + L-Glutamyl 5-phosphate (R00239, EC 2.7.2.11). Catalysed by glutamate 5-kinase: C3E99_01095.
(2) L-Glutamyl 5-phosphate <=> L-Glutamate 5-semialdehyde. L-Glutamate 5-semialdehyde + Orthophosphate + NADP+ <=> L-Glutamyl 5-phosphate + NADPH + H+ (R03313, EC 1.2.1.41). Catalysed by glutamate-5-semialdehyde dehydrogenase: C3E99_00340.
(3) L-Glutamate 5-semialdehyde <=> (S)-1-Pyrroline-5-carboxylate. L-Glutamate 5-semialdehyde <=> (S)-1-Pyrroline-5-carboxylate + H2O (R03314). Non-enzymatic.
(4) (S)-1-Pyrroline-5-carboxylate <=> L-Proline. L-Proline + NADP+ <=> (S)-1-Pyrroline-5-carboxylate + NADPH + H+ (R01251, EC 1.5.1.2). Catalysed by pyrroline-5-carboxylate reductase: proC (C3E99_01530).

[Acylglycerol degradation (module M00098, complete in this genome)]
(1) Triacylglycerol <=> 1,2-Diacyl-sn-glycerol. Triacylglycerol + H2O <=> 1,2-Diacyl-sn-glycerol + Fatty acid (R02250, EC 3.1.1.3). Catalysed by TAG lipase / steryl ester hydrolase / phospholipase A2 / LPA acyltransferase: C3E99_12510.
(2) 1,2-Diacyl-sn-glycerol <=> 1-Acylglycerol. 1,2-Diacyl-sn-glycerol + H2O <=> 1-Acylglycerol + Fatty acid (R02687, EC 3.1.1.3). Catalysed by TAG lipase / steryl ester hydrolase / phospholipase A2 / LPA acyltransferase: C3E99_12510.
(3) 1-Acylglycerol <=> Glycerol. 1-Acylglycerol + H2O <=> Glycerol + Fatty acid (R01351, EC 3.1.1.23). Catalysed by acylglycerol lipase: C3E99_12505.

[Propanoyl-CoA metabolism, propanoyl-CoA => succinyl-CoA (module M00741, complete in this genome)]
(1) Propanoyl-CoA <=> (S)-Methylmalonyl-CoA. ATP + Propanoyl-CoA + HCO3- <=> ADP + Orthophosphate + (S)-Methylmalonyl-CoA (R01859, EC 6.4.1.3). Catalysed by propionyl-CoA carboxylase alpha subunit: C3E99_09010; propionyl-CoA carboxylase beta subunit: C3E99_09040.
(2) (S)-Methylmalonyl-CoA <=> (R)-Methylmalonyl-CoA. (R)-Methylmalonyl-CoA <=> (S)-Methylmalonyl-CoA (R02765, EC 5.1.99.1). Catalysed by methylmalonyl-CoA/ethylmalonyl-CoA epimerase: mce (C3E99_09035).
(3) (R)-Methylmalonyl-CoA <=> Succinyl-CoA (R00833, EC 5.4.99.2). Catalysed by methylmalonyl-CoA mutase: C3E99_09030.

[UDP-Glc biosynthesis, Glc => UDP-Glc (module M00549, complete in this genome)]
(1) alpha-D-Glucose <=> alpha-D-Glucose 6-phosphate. ATP + alpha-D-Glucose <=> ADP + alpha-D-Glucose 6-phosphate (R01786, EC 2.7.1.2). Catalysed by glucokinase: C3E99_09585.
(2) alpha-D-Glucose 6-phosphate <=> D-Glucose 1-phosphate. D-Glucose 1-phosphate <=> alpha-D-Glucose 6-phosphate (R00959, EC 5.4.2.2). Catalysed by phosphoglucomutase: C3E99_17495.
(3) D-Glucose 1-phosphate <=> UDP-glucose. UTP + D-Glucose 1-phosphate <=> Diphosphate + UDP-glucose (R00289, EC 2.7.7.9). Catalysed by UTP--glucose-1-phosphate uridylyltransferase: galU (C3E99_00905), galU (C3E99_17345).

[Pyruvate oxidation, pyruvate => acetyl-CoA (module M00307, complete in this genome)]
(1) Pyruvate + Thiamin diphosphate => 2-(alpha-Hydroxyethyl)thiamine diphosphate. Pyruvate + Thiamin diphosphate <=> 2-(alpha-Hydroxyethyl)thiamine diphosphate + CO2 (R00014, EC 1.2.4.1, 2.2.1.6). Catalysed by pyruvate dehydrogenase E1 component subunit alpha: pdhA (C3E99_06735); pyruvate dehydrogenase E1 component subunit beta: C3E99_06740; acetolactate synthase I/II/III large subunit: C3E99_03535, C3E99_05315, ilvB, C3E99_12420, C3E99_12650; acetolactate synthase I/III small subunit: C3E99_05835.
(2) 2-(alpha-Hydroxyethyl)thiamine diphosphate + Enzyme N6-(lipoyl)lysine <=> [Dihydrolipoyllysine-residue acetyltransferase] S-acetyldihydrolipoyllysine + Thiamin diphosphate (R03270, EC 1.2.4.1). Catalysed by pyruvate dehydrogenase E1 component subunit alpha: pdhA; pyruvate dehydrogenase E1 component subunit beta: C3E99_06740.
(3) [Dihydrolipoyllysine-residue acetyltransferase] S-acetyldihydrolipoyllysine => Acetyl-CoA + Enzyme N6-(dihydrolipoyl)lysine. Acetyl-CoA + Enzyme N6-(dihydrolipoyl)lysine <=> CoA + [Dihydrolipoyllysine-residue acetyltransferase] S-acetyldihydrolipoyllysine (R02569, EC 2.3.1.12). Catalysed by pyruvate dehydrogenase E2 component (dihydrolipoyllysine-residue acetyltransferase): C3E99_05610, C3E99_08965.
* Alternative to steps 1-3: Pyruvate <=> Acetyl-CoA. Pyruvate + CoA + NAD+ <=> Acetyl-CoA + CO2 + NADH + H+ (R00209, EC 1.2.1.104). Catalysed by pyruvate dehydrogenase E1 component subunit alpha: pdhA; pyruvate dehydrogenase E1 component subunit beta: C3E99_06740; dihydrolipoyl dehydrogenase: lpdA; pyruvate dehydrogenase E2 component (dihydrolipoyllysine-residue acetyltransferase): C3E99_05610, C3E99_08965. Alternatively: 2 Reduced ferredoxin + Acetyl-CoA + CO2 + 2 H+ <=> 2 Oxidized ferredoxin + Pyruvate + CoA (R01196, EC 1.2.7.11). Catalysed by 2-oxoglutarate/2-oxoacid ferredoxin oxidoreductase subunit alpha: C3E99_07310; 2-oxoglutarate/2-oxoacid ferredoxin oxidoreductase subunit beta: C3E99_07315.
(4) Enzyme N6-(dihydrolipoyl)lysine <=> Enzyme N6-(lipoyl)lysine. Reaction R07618 (lpdA), as in step 6 of module M00009.

[Phosphatidylethanolamine (PE) biosynthesis, PA => PS => PE (module M00093, complete in this genome)]
(1) Phosphatidate <=> CDP-diacylglycerol. CTP + Phosphatidate <=> Diphosphate + CDP-diacylglycerol (R01799, EC 2.7.7.41). Catalysed by phosphatidate cytidylyltransferase: C3E99_05070.
(2) CDP-diacylglycerol <=> Phosphatidylserine. CDP-diacylglycerol + L-Serine <=> CMP + Phosphatidylserine (R01800, EC 2.7.8.8). Catalysed by CDP-diacylglycerol---serine O-phosphatidyltransferase: C3E99_05035.
(3) Phosphatidylserine <=> Phosphatidylethanolamine. Phosphatidylserine <=> Phosphatidylethanolamine + CO2 (R02055, EC 4.1.1.65). Catalysed by phosphatidylserine decarboxylase: C3E99_05030.

[Arginine biosynthesis, ornithine => arginine (module M00844, complete in this genome)]
(1) Carbamoyl phosphate + L-Ornithine <=> L-Citrulline. Carbamoyl phosphate + L-Ornithine <=> Orthophosphate + L-Citrulline (R01398, EC 2.1.3.3). Catalysed by ornithine carbamoyltransferase: argF (C3E99_08440).
(2) L-Citrulline + L-Aspartate <=> N-(L-Arginino)succinate. ATP + L-Citrulline + L-Aspartate <=> AMP + Diphosphate + N-(L-Arginino)succinate (R01954, EC 6.3.4.5). Catalysed by argininosuccinate synthase: C3E99_02870.
(3) N-(L-Arginino)succinate <=> L-Arginine + Fumarate. N-(L-Arginino)succinate <=> Fumarate + L-Arginine (R01086, EC 4.3.2.1). Catalysed by argininosuccinate lyase: argH (C3E99_12485).

[GDP-Man biosynthesis, Fru-6P => GDP-Man (module M01000, complete in this genome)]
(1) D-Fructose 6-phosphate <=> D-Mannose 6-phosphate. D-Mannose 6-phosphate <=> D-Fructose 6-phosphate (R00772, EC 5.3.1.8). Catalysed by mannose-6-phosphate isomerase: C3E99_06865, C3E99_17555.
(2) D-Mannose 6-phosphate <=> D-Mannose 1-phosphate (R01818, EC 5.4.2.8). Catalysed by phosphomannomutase: C3E99_18235.
(3) D-Mannose 1-phosphate <=> GDP-mannose. GTP + D-Mannose 1-phosphate <=> Diphosphate + GDP-mannose (R00885, EC 2.7.7.13). Catalysed by mannose-1-phosphate guanylyltransferase: C3E99_06860.

[Cysteine biosynthesis, serine => cysteine (module M00021, complete in this genome)]
(1) L-Serine <=> O-Acetyl-L-serine. L-Serine + Acetyl-CoA <=> O-Acetyl-L-serine + CoA (R00586, EC 2.3.1.30). Catalysed by serine O-acetyltransferase: C3E99_06750, C3E99_17430.
(2) O-Acetyl-L-serine + Hydrogen sulfide <=> L-Cysteine. O-Acetyl-L-serine + Hydrogen sulfide <=> L-Cysteine + Acetate (R00897, EC 2.5.1.47). Catalysed by cysteine synthase: C3E99_04115, cysK (C3E99_07450), C3E99_17185.

[Glutathione biosynthesis, glutamate => glutathione (module M00118, complete in this genome)]
(1) L-Glutamate <=> gamma-L-Glutamyl-L-cysteine. ATP + L-Glutamate + L-Cysteine <=> ADP + Orthophosphate + gamma-L-Glutamyl-L-cysteine (R00894, EC 6.3.2.2). Catalysed by glutamate---cysteine ligase: C3E99_00210.
(2) gamma-L-Glutamyl-L-cysteine <=> Glutathione. ATP + gamma-L-Glutamyl-L-cysteine + Glycine <=> ADP + Orthophosphate + Glutathione (R00497, EC 6.3.2.3). Catalysed by glutathione synthase: C3E99_04825.

[CAM (Crassulacean acid metabolism), light (module M00169, complete in this genome)]
(1) (S)-Malate <=> Pyruvate + CO2. (S)-Malate + NADP+ <=> Pyruvate + CO2 + NADPH + H+ (R00216, EC 1.1.1.40). Catalysed by malate dehydrogenase (oxaloacetate-decarboxylating)(NADP+): C3E99_18100.
(2) Pyruvate <=> Phosphoenolpyruvate. ATP + Pyruvate + Orthophosphate <=> AMP + Phosphoenolpyruvate + Diphosphate (R00206, EC 2.7.9.1). Catalysed by pyruvate, orthophosphate dikinase: C3E99_09620.

[Proline degradation, proline => glutamate (module M00970, complete in this genome)]
(1) L-Proline <=> (S)-1-Pyrroline-5-carboxylate. L-Proline + Quinone <=> (S)-1-Pyrroline-5-carboxylate + Hydroquinone (R01253, EC 1.5.5.2). Catalysed by proline dehydrogenase: C3E99_13755; RHH-type transcriptional regulator, proline utilization regulon repressor / proline dehydrogenase / delta 1-pyrroline-5-carboxylate dehydrogenase: C3E99_16285.
(2) (S)-1-Pyrroline-5-carboxylate <=> L-Glutamate 5-semialdehyde. L-Glutamate 5-semialdehyde <=> (S)-1-Pyrroline-5-carboxylate + H2O (R03314). Non-enzymatic.
(3) L-Glutamate 5-semialdehyde <=> L-Glutamate. L-Glutamate 5-semialdehyde + NADP+ + H2O <=> L-Glutamate + NADPH + H+ (R13148, EC 1.2.1.88). Catalysed by RHH-type transcriptional regulator, proline utilization regulon repressor / proline dehydrogenase / delta 1-pyrroline-5-carboxylate dehydrogenase: C3E99_16285.

[UDP-GlcA/GalA biosynthesis, UDP-Glc => UDP-GlcA => UDP-GalA (module M00999, complete in this genome)]
(1) UDP-glucose <=> UDP-glucuronate. UDP-glucose + H2O + 2 NAD+ <=> UDP-glucuronate + 2 NADH + 2 H+ (R00286, EC 1.1.1.22). Catalysed by UDPglucose 6-dehydrogenase: C3E99_07130, C3E99_16375.
(2) UDP-glucuronate <=> UDP-D-galacturonate (R01385, EC 5.1.3.6). Catalysed by UDP-glucuronate 4-epimerase: C3E99_06985.

[UDP-ManNAcA biosynthesis, UDP-GlcNAc => UDP-ManNAcA (module M01014, complete in this genome)]
(1) UDP-N-acetyl-alpha-D-glucosamine <=> UDP-N-acetyl-D-mannosamine (R00420, EC 5.1.3.14). Catalysed by UDP-N-acetylglucosamine 2-epimerase (non-hydrolysing): C3E99_06955.
(2) UDP-N-acetyl-D-mannosamine <=> UDP-N-acetyl-D-mannosaminouronate. UDP-N-acetyl-D-mannosamine + 2 NAD+ + H2O <=> UDP-N-acetyl-D-mannosaminouronate + 2 NADH + 2 H+ (R03317, EC 1.1.1.336). Catalysed by UDP-N-acetyl-D-mannosaminuronic acid dehydrogenase: C3E99_06870.

[Reductive citrate cycle (Arnon-Buchanan cycle) (module M00173, partly present)]
(1) Acetyl-CoA <=> Pyruvate. Reaction R01196 (C3E99_07310, C3E99_07315), as in the alternative to steps 1-3 of module M00307.
(2) Pyruvate <=> Phosphoenolpyruvate. Reaction R00206 (C3E99_09620), as in step 2 of module M00169.
(3) Phosphoenolpyruvate <=> Oxaloacetate. Orthophosphate + Oxaloacetate <=> H2O + Phosphoenolpyruvate + CO2 (R00345, EC 4.1.1.31). Catalysed by phosphoenolpyruvate carboxylase: C3E99_16705.
* Alternative to steps 2-3: Pyruvate <=> Oxaloacetate. ATP + Pyruvate + HCO3- <=> ADP + Orthophosphate + Oxaloacetate (R00344, EC 6.4.1.1). Catalysed by pyruvate carboxylase: pyc (C3E99_14585).
(4) Oxaloacetate <=> (S)-Malate. Reaction R00342 (mdh), as in step 10 of module M00009.
(5) (S)-Malate <=> Fumarate. Reaction R01082 (C3E99_11990, fumC), as in step 9 of module M00009.
(6) Fumarate <=> Succinate. Reaction R02164 (C3E99_11600, C3E99_01020, sdhC, sdhD), as in step 8 of module M00009.
(7) Succinate <=> Succinyl-CoA. Reaction R00405 (C3E99_01045, C3E99_11945), as in step 7 of module M00009.
(8) Succinyl-CoA <=> 2-Oxoglutarate. Reaction R01197 (C3E99_07310, C3E99_07315), as in the alternative to steps 4-5 of module M00009.
(9) 2-Oxoglutarate <=> Isocitrate. Reaction R00267 (C3E99_05025), as in step 3 of module M00009.
(10) Isocitrate <=> cis-Aconitate. Reaction R01900 (acnA), as in step 2 of module M00009.
(11) cis-Aconitate <=> Citrate. Reaction R01325 (acnA), as in step 2 of module M00009.
(12) Citrate <=> (3S)-Citryl-CoA. Reaction R01322. No gene is listed for this step.
(13) (3S)-Citryl-CoA <=> Oxaloacetate + Acetyl-CoA. Reaction R00354. No gene is listed for this step.

[Reductive pentose phosphate cycle (Calvin cycle) (module M00165, partly present)]
(1) CO2 + D-Ribulose 1,5-bisphosphate <=> 3-Phospho-D-glycerate. Reaction R00024. No gene is listed for this step.
(2) 3-Phospho-D-glycerate <=> 3-Phospho-D-glyceroyl phosphate. Reaction R01512 (pgk), as in step 4 of module M00003.
(3) 3-Phospho-D-glyceroyl phosphate <=> D-Glyceraldehyde 3-phosphate. Reaction R01061 (gap), as in step 5 of module M00003.
(4) D-Glyceraldehyde 3-phosphate <=> Glycerone phosphate. Reaction R01015 (C3E99_09295), as in step 6 of module M00003.
(5) D-Glyceraldehyde 3-phosphate + Glycerone phosphate <=> D-Fructose 1,6-bisphosphate. Reaction R01068 (C3E99_08155), as in step 7 of module M00003.
(6) D-Fructose 1,6-bisphosphate <=> D-Fructose 6-phosphate. Reaction R00762 (glpX), as in step 8 of module M00003.
(7) D-Fructose 6-phosphate + D-Glyceraldehyde 3-phosphate <=> D-Erythrose 4-phosphate + D-Xylulose 5-phosphate. Reaction R01067 (C3E99_02385, C3E99_02390, tkt), as in step 1 of module M00007.
(8) D-Erythrose 4-phosphate + Glycerone phosphate <=> Sedoheptulose 1,7-bisphosphate. Sedoheptulose 1,7-bisphosphate <=> Glycerone phosphate + D-Erythrose 4-phosphate (R01829, EC 4.1.2.13). Catalysed by fructose-bisphosphate aldolase, class I: C3E99_08155.
(9) From the product of step 7: D-Erythrose 4-phosphate + D-Fructose 6-phosphate <=> Sedoheptulose 7-phosphate + D-Glyceraldehyde 3-phosphate. Reaction R08575 (fsa), as in step 2 of module M00007.
(10) From the product of step 8: Sedoheptulose 1,7-bisphosphate <=> Sedoheptulose 7-phosphate. Sedoheptulose 1,7-bisphosphate + H2O <=> Sedoheptulose 7-phosphate + Orthophosphate (R01845, EC 3.1.3.11, 3.1.3.37). Catalysed by fructose-1,6-bisphosphatase II / sedoheptulose-1,7-bisphosphatase: glpX.
(11) Sedoheptulose 7-phosphate + D-Glyceraldehyde 3-phosphate <=> D-Ribose 5-phosphate + D-Xylulose 5-phosphate. Reaction R01641 (C3E99_02385, C3E99_02390, tkt), as in step 3 of module M00007.
(12) D-Ribose 5-phosphate <=> D-Ribulose 5-phosphate. Reaction R01056 (rpiB), as in step 5 of module M00007.
(13) From the product of step 11: D-Xylulose 5-phosphate <=> D-Ribulose 5-phosphate. Reaction R01529 (C3E99_13875), as in step 4 of module M00007.
(14) D-Ribulose 5-phosphate <=> D-Ribulose 1,5-bisphosphate. Reaction R01523. No gene is listed for this step.

[Tetrahydrofolate biosynthesis, GTP => THF (module M00126, partly present)]
(1) GTP <=> Formamidopyrimidine nucleoside triphosphate. GTP + H2O <=> Formamidopyrimidine nucleoside triphosphate (R00428, EC 3.5.4.16). Catalysed by GTP cyclohydrolase IA: folE (C3E99_04020), folE (C3E99_18070).
(2) Formamidopyrimidine nucleoside triphosphate <=> 2,5-Diaminopyrimidine nucleoside triphosphate. Formamidopyrimidine nucleoside triphosphate + H2O <=> 2,5-Diaminopyrimidine nucleoside triphosphate + Formate (R05046, EC 3.5.4.16). Catalysed by GTP cyclohydrolase IA: folE.
(3) 2,5-Diaminopyrimidine nucleoside triphosphate <=> 2,5-Diamino-6-(5'-triphosphoryl-3',4'-trihydroxy-2'-oxopentyl)-amino-4-oxopyrimidine (R05048, EC 3.5.4.16). Catalysed by GTP cyclohydrolase IA: folE.
(4) 2,5-Diamino-6-(5'-triphosphoryl-3',4'-trihydroxy-2'-oxopentyl)-amino-4-oxopyrimidine <=> 7,8-Dihydroneopterin 3'-triphosphate. 7,8-Dihydroneopterin 3'-triphosphate + H2O <=> 2,5-Diamino-6-(5'-triphosphoryl-3',4'-trihydroxy-2'-oxopentyl)-amino-4-oxopyrimidine (R04639, EC 3.5.4.16). Catalysed by GTP cyclohydrolase IA: folE.
(5) 7,8-Dihydroneopterin 3'-triphosphate <=> Dihydroneopterin phosphate. Reaction R04638. No gene is listed for this step.
(6) Dihydroneopterin phosphate <=> 7,8-Dihydroneopterin. Reaction R04621. No gene is listed for this step.
* Alternative to steps 5-6: 7,8-Dihydroneopterin 3'-triphosphate <=> 7,8-Dihydroneopterin. 7,8-Dihydroneopterin 3'-triphosphate + 3 H2O <=> 7,8-Dihydroneopterin + 3 Orthophosphate (R04620, EC 3.1.3.1). Catalysed by alkaline phosphatase D: C3E99_09705, C3E99_18785.
(7) 7,8-Dihydroneopterin <=> 6-(Hydroxymethyl)-7,8-dihydropterin. Reaction R03504. No gene is listed for this step.
(8) 6-(Hydroxymethyl)-7,8-dihydropterin <=> 6-Hydroxymethyl-7,8-dihydropterin diphosphate. ATP + 6-(Hydroxymethyl)-7,8-dihydropterin <=> AMP + 6-Hydroxymethyl-7,8-dihydropterin diphosphate (R03503, EC 2.7.6.3). Catalysed by 2-amino-4-hydroxy-6-hydroxymethyldihydropteridine diphosphokinase: folK (C3E99_07295).
(9) From the product of step 7: 6-(Hydroxymethyl)-7,8-dihydropterin <=> Dihydropteroate. 6-(Hydroxymethyl)-7,8-dihydropterin + 4-Aminobenzoate <=> Dihydropteroate + H2O (R03066, EC 2.5.1.15). Catalysed by dihydropteroate synthase: folP (C3E99_08590).
(10) From the product of step 8: 6-Hydroxymethyl-7,8-dihydropterin diphosphate <=> Dihydropteroate. 6-Hydroxymethyl-7,8-dihydropterin diphosphate + 4-Aminobenzoate <=> Diphosphate + Dihydropteroate (R03067, EC 2.5.1.15). Catalysed by dihydropteroate synthase: folP.
(11) Dihydropteroate <=> Dihydrofolate. ATP + Dihydropteroate + L-Glutamate <=> ADP + Orthophosphate + Dihydrofolate (R02237, EC 6.3.2.12, 6.3.2.17). Catalysed by dihydrofolate synthase / folylpolyglutamate synthase: C3E99_07550.
(12) Dihydrofolate <=> Tetrahydrofolate. Tetrahydrofolate + NAD+ <=> Dihydrofolate + NADH + H+ (R00936, EC 1.5.1.3). Catalysed by dihydrofolate reductase: C3E99_15960. Alternatively: Tetrahydrofolate + NADP+ <=> Dihydrofolate + NADPH + H+ (R00939, EC 1.5.1.3). Catalysed by dihydrofolate reductase: C3E99_15960.

[3-Hydroxypropionate bi-cycle (module M00376, partly present)]
(1) Acetyl-CoA <=> Malonyl-CoA. Reaction R00742 (accC, C3E99_13540, C3E99_07560, accB), as in step 1 of module M00082.
(2) Malonyl-CoA <=> 3-Oxopropanoate. Reaction R00740. No gene is listed for this step.
(3) 3-Oxopropanoate <=> 3-Hydroxypropanoate. 3-Hydroxypropanoate + NADP+ <=> 3-Oxopropanoate + NADPH + H+ (R09289, EC 1.1.1.-). Catalysed by 3-hydroxypropanoate dehydrogenase: C3E99_10975.
(4) 3-Hydroxypropanoate <=> 3-Hydroxypropionyl-CoA. Reaction R09286. No gene is listed for this step.
(5) 3-Hydroxypropionyl-CoA <=> Propenoyl-CoA. 3-Hydroxypropionyl-CoA <=> Propenoyl-CoA + H2O (R03045, EC 4.2.1.17). Catalysed by enoyl-CoA hydratase: C3E99_16785.
(6) Propenoyl-CoA <=> Propanoyl-CoA. Reaction R00919. No gene is listed for this step.
(7) Propanoyl-CoA <=> (S)-Methylmalonyl-CoA. Reaction R01859 (C3E99_09010, C3E99_09040), as in step 1 of module M00741.
(8) (S)-Methylmalonyl-CoA <=> (R)-Methylmalonyl-CoA. Reaction R02765 (mce), as in step 2 of module M00741.
(9) (R)-Methylmalonyl-CoA <=> Succinyl-CoA. Reaction R00833 (C3E99_09030), as in step 3 of module M00741.
(10) Succinyl-CoA <=> Succinate. Reaction R00406. No gene is listed for this step.
(11) Succinate <=> Fumarate. Reaction R02164 (C3E99_11600, C3E99_01020, sdhC, sdhD), as in step 8 of module M00009.
(12) Fumarate <=> (S)-Malate. Reaction R01082 (C3E99_11990, fumC), as in step 9 of module M00009.
(13) (S)-Malate <=> L-Malyl-CoA. Reaction R00406. No gene is listed for this step.
(14) L-Malyl-CoA <=> Acetyl-CoA + Glyoxylate. Reaction R00473. No gene is listed for this step.
(15) From the product of step 6: Propanoyl-CoA <=> L-erythro-3-Methylmalyl-CoA. Reaction R00934. No gene is listed for this step.
(16) L-erythro-3-Methylmalyl-CoA <=> 2-Methylfumaryl-CoA. Reaction R05076. No gene is listed for this step.
(17) 2-Methylfumaryl-CoA <=> 3-Methylfumaryl-CoA (R09283, EC 5.4.1.3). Catalysed by 2-methylfumaryl-CoA isomerase: C3E99_10410.
(18) 3-Methylfumaryl-CoA <=> (3S)-Citramalyl-CoA. 3-Methylfumaryl-CoA + H2O <=> (3S)-Citramalyl-CoA (R09282, EC 4.2.1.153). Catalysed by 3-methylfumaryl-CoA hydratase: C3E99_10390.
(19) (3S)-Citramalyl-CoA <=> Acetyl-CoA + Pyruvate. Reaction R00237. No gene is listed for this step.

[Pentose phosphate pathway (Pentose phosphate cycle) (module M00004, partly present)]
(1) beta-D-Glucose 6-phosphate <=> D-Glucono-1,5-lactone 6-phosphate. beta-D-Glucose 6-phosphate + NADP+ <=> D-Glucono-1,5-lactone 6-phosphate + NADPH + H+ (R02736, EC 1.1.1.363, 1.1.1.49). Catalysed by glucose-6-phosphate 1-dehydrogenase: zwf (C3E99_12540). Alternatively: beta-D-Glucose 6-phosphate + NAD+ <=> D-Glucono-1,5-lactone 6-phosphate + NADH + H+ (R10907, EC 1.1.1.363). Catalysed by glucose-6-phosphate 1-dehydrogenase: zwf.
(2) D-Glucono-1,5-lactone 6-phosphate <=> 6-Phospho-D-gluconate. Reaction R02035. No gene is listed for this step.
(3) 6-Phospho-D-gluconate <=> D-Ribulose 5-phosphate. Reaction R01528 or R10221. No gene is listed for this step.
(4) D-Ribulose 5-phosphate <=> D-Xylulose 5-phosphate. Reaction R01529 (C3E99_13875), as in step 4 of module M00007.
(5) From the product of step 3: D-Ribulose 5-phosphate <=> D-Ribose 5-phosphate. Reaction R01056 (rpiB), as in step 5 of module M00007.
(6) D-Ribose 5-phosphate + D-Xylulose 5-phosphate <=> Sedoheptulose 7-phosphate + D-Glyceraldehyde 3-phosphate. Reaction R01641 (C3E99_02385, C3E99_02390, tkt), as in step 3 of module M00007.
(7) Sedoheptulose 7-phosphate + D-Glyceraldehyde 3-phosphate <=> D-Erythrose 4-phosphate + D-Fructose 6-phosphate. Reaction R08575 (fsa), as in step 2 of module M00007.
(8) D-Erythrose 4-phosphate + D-Xylulose 5-phosphate <=> D-Fructose 6-phosphate + D-Glyceraldehyde 3-phosphate. Reaction R01067 (C3E99_02385, C3E99_02390, tkt), as in step 1 of module M00007.
(9) D-Fructose 6-phosphate <=> alpha-D-Glucose 6-phosphate. alpha-D-Glucose 6-phosphate <=> D-Fructose 6-phosphate (R13199, EC 5.3.1.9). Catalysed by glucose-6-phosphate isomerase: C3E99_09055.
(10) alpha-D-Glucose 6-phosphate <=> beta-D-Glucose 6-phosphate (R02739, EC 5.3.1.9). Catalysed by glucose-6-phosphate isomerase: C3E99_09055.

[Heme biosynthesis, plants and bacteria, glutamate => heme (module M00121, partly present)]
(1) L-Glutamate <=> L-Glutamyl-tRNA(Glu). tRNA(Glu) + L-Glutamate + ATP <=> L-Glutamyl-tRNA(Glu) + Diphosphate + AMP (R05578, EC 6.1.1.17). Catalysed by glutamyl-tRNA synthetase: C3E99_09340, C3E99_18160.
(2) L-Glutamyl-tRNA(Glu) <=> (S)-4-Amino-5-oxopentanoate. Reaction R04109. No gene is listed for this step.
(3) (S)-4-Amino-5-oxopentanoate <=> 5-Aminolevulinate. Reaction R02272. No gene is listed for this step.
(4) 5-Aminolevulinate <=> Porphobilinogen. 2 5-Aminolevulinate <=> Porphobilinogen + 2 H2O (R00036, EC 4.2.1.24). Catalysed by porphobilinogen synthase: C3E99_00555.
(5) Porphobilinogen <=> Hydroxymethylbilane. 4 Porphobilinogen + H2O <=> Hydroxymethylbilane + 4 Ammonia (R00084, EC 2.5.1.61). Catalysed by hydroxymethylbilane synthase: C3E99_17660.
(6) Hydroxymethylbilane <=> Uroporphyrinogen III. Hydroxymethylbilane <=> Uroporphyrinogen III + H2O (R03165, EC 4.2.1.75). Catalysed by uroporphyrinogen-III synthase: C3E99_17655.
(7) Uroporphyrinogen III <=> Coproporphyrinogen III. Uroporphyrinogen III <=> Coproporphyrinogen III + 4 CO2 (R03197, EC 4.1.1.37). Catalysed by uroporphyrinogen decarboxylase: C3E99_17830.
(8) Coproporphyrinogen III <=> Protoporphyrinogen IX. Coproporphyrinogen III + Oxygen <=> Protoporphyrinogen IX + 2 CO2 + 2 H2O (R03220, EC 1.3.3.3). Catalysed by coproporphyrinogen III oxidase: C3E99_08395. Alternatively: Coproporphyrinogen III + 2 S-Adenosyl-L-methionine <=> Protoporphyrinogen IX + 2 CO2 + 2 L-Methionine + 2 5'-Deoxyadenosine (R06895, EC 1.3.98.3). Catalysed by oxygen-independent coproporphyrinogen III oxidase: hemN (C3E99_06485).
(9) Protoporphyrinogen IX <=> Protoporphyrin. Protoporphyrinogen IX + 3 Acceptor <=> Protoporphyrin + 3 Reduced acceptor (R12605, EC 1.3.99.-). Catalysed by protoporphyrinogen IX oxidase: C3E99_17825.
(10) Protoporphyrin <=> Heme. Protoporphyrin + Fe2+ <=> Heme + 2 H+ (R00310, EC 4.98.1.1). Catalysed by protoporphyrin/coproporphyrin ferrochelatase: C3E99_14140.

[Riboflavin biosynthesis, plants and bacteria, GTP => riboflavin/FMN/FAD (module M00125, partly present)]
(1) GTP <=> 2,5-Diamino-6-(5-phospho-D-ribosylamino)pyrimidin-4(3H)-one. GTP + 4 H2O <=> Formate + 2,5-Diamino-6-(5-phospho-D-ribosylamino)pyrimidin-4(3H)-one + 2 Orthophosphate (R00425, EC 3.5.4.25). Catalysed by GTP cyclohydrolase II: ribA (C3E99_15905); 3,4-dihydroxy 2-butanone 4-phosphate synthase / GTP cyclohydrolase II: ribB (C3E99_18335).
(2) 2,5-Diamino-6-(5-phospho-D-ribosylamino)pyrimidin-4(3H)-one <=> 5-Amino-6-(5'-phosphoribosylamino)uracil. 2,5-Diamino-6-(5-phospho-D-ribosylamino)pyrimidin-4(3H)-one + H2O <=> 5-Amino-6-(5'-phosphoribosylamino)uracil + Ammonia (R03459, EC 3.5.4.26). Catalysed by diaminohydroxyphosphoribosylaminopyrimidine deaminase / 5-amino-6-(5-phosphoribosylamino)uracil reductase: ribD (C3E99_18280).
(3) 5-Amino-6-(5'-phosphoribosylamino)uracil <=> 5-Amino-6-(5'-phospho-D-ribitylamino)uracil. 5-Amino-6-(5'-phospho-D-ribitylamino)uracil + NADP+ <=> 5-Amino-6-(5'-phosphoribosylamino)uracil + NADPH + H+ (R03458, EC 1.1.1.193). Catalysed by diaminohydroxyphosphoribosylaminopyrimidine deaminase / 5-amino-6-(5-phosphoribosylamino)uracil reductase: ribD.
(4) 5-Amino-6-(5'-phospho-D-ribitylamino)uracil <=> 5-Amino-6-(1-D-ribitylamino)uracil. Reaction R07280. No gene is listed for this step.
(5) New starting compound: D-Ribulose 5-phosphate <=> L-3,4-Dihydroxybutan-2-one 4-phosphate. D-Ribulose 5-phosphate <=> L-3,4-Dihydroxybutan-2-one 4-phosphate + Formate (R07281, EC 4.1.99.12). Catalysed by 3,4-dihydroxy 2-butanone 4-phosphate synthase / GTP cyclohydrolase II: ribB.
(6) 5-Amino-6-(1-D-ribitylamino)uracil + L-3,4-Dihydroxybutan-2-one 4-phosphate <=> 6,7-Dimethyl-8-(D-ribityl)lumazine. 5-Amino-6-(1-D-ribitylamino)uracil + L-3,4-Dihydroxybutan-2-one 4-phosphate <=> 6,7-Dimethyl-8-(D-ribityl)lumazine + 2 H2O + Orthophosphate (R04457, EC 2.5.1.78). Catalysed by 6,7-dimethyl-8-ribityllumazine synthase: C3E99_18330.
(7) 6,7-Dimethyl-8-(D-ribityl)lumazine <=> Riboflavin. 2 6,7-Dimethyl-8-(D-ribityl)lumazine <=> Riboflavin + 5-Amino-6-(1-D-ribitylamino)uracil (R00066, EC 2.5.1.9). Catalysed by riboflavin synthase: C3E99_18285.
(8) Riboflavin <=> FMN. ATP + Riboflavin <=> ADP + FMN (R00549, EC 2.7.1.26). Catalysed by riboflavin kinase / FMN adenylyltransferase: C3E99_15560, C3E99_15970.
(9) FMN <=> FAD. ATP + FMN <=> Diphosphate + FAD (R00161, EC 2.7.7.2). Catalysed by riboflavin kinase / FMN adenylyltransferase: C3E99_15560, C3E99_15970.

[Leucine degradation, leucine => acetoacetate + acetyl-CoA (module M00036, partly present)]
(1) L-Leucine <=> 4-Methyl-2-oxopentanoate. L-Leucine + 2-Oxoglutarate <=> 4-Methyl-2-oxopentanoate + L-Glutamate (R01090, EC 2.6.1.42). Catalysed by branched-chain amino acid aminotransferase: C3E99_01540, C3E99_08940.
(2) 4-Methyl-2-oxopentanoate + Enzyme N6-(lipoyl)lysine => [Dihydrolipoyllysine-residue (2-methylpropanoyl)transferase] S-(3-methylbutanoyl)dihydrolipoyllysine. 4-Methyl-2-oxopentanoate + Thiamin diphosphate <=> 3-Methyl-1-hydroxybutyl-ThPP + CO2 (R07601, EC 1.2.4.4). Catalysed by 2-oxoisovalerate dehydrogenase E1 component subunit alpha: C3E99_08235; 2-oxoisovalerate dehydrogenase E1 component subunit beta: C3E99_08230; 2-oxoisovalerate dehydrogenase E1 component: C3E99_18550. Then: 3-Methyl-1-hydroxybutyl-ThPP + Enzyme N6-(lipoyl)lysine <=> [Dihydrolipoyllysine-residue (2-methylpropanoyl)transferase] S-(3-methylbutanoyl)dihydrolipoyllysine + Thiamin diphosphate (R07602, EC 1.2.4.4). Catalysed by 2-oxoisovalerate dehydrogenase E1 component subunit alpha: C3E99_08235; 2-oxoisovalerate dehydrogenase E1 component subunit beta: C3E99_08230; 2-oxoisovalerate dehydrogenase E1 component: C3E99_18550.
(3) [Dihydrolipoyllysine-residue (2-methylpropanoyl)transferase] S-(3-methylbutanoyl)dihydrolipoyllysine <=> 3-Methylbutanoyl-CoA + Enzyme N6-(dihydrolipoyl)lysine. 3-Methylbutanoyl-CoA + Enzyme N6-(dihydrolipoyl)lysine <=> CoA + [Dihydrolipoyllysine-residue (2-methylpropanoyl)transferase] S-(3-methylbutanoyl)dihydrolipoyllysine (R04097, EC 2.3.1.168). Catalysed by 2-oxoisovalerate dehydrogenase E2 component (dihydrolipoyl transacylase): C3E99_08225.
(4) Enzyme N6-(dihydrolipoyl)lysine <=> Enzyme N6-(lipoyl)lysine. Reaction R07618 (lpdA), as in step 6 of module M00009.
(5) From the product of step 3: 3-Methylbutanoyl-CoA <=> 3-Methylcrotonyl-CoA. 3-Methylbutanoyl-CoA + FAD <=> 3-Methylcrotonyl-CoA + FADH2 (R04095, EC 1.3.8.4, 1.3.8.7). Catalysed by acyl-CoA dehydrogenase: C3E99_01560, C3E99_01580, C3E99_01700, C3E99_02450, C3E99_05600, C3E99_05630, C3E99_10320, C3E99_10395, C3E99_11920, C3E99_12970, C3E99_16740; isovaleryl-CoA dehydrogenase: C3E99_07415.
(6) 3-Methylcrotonyl-CoA <=> 3-Methylglutaconyl-CoA. ATP + 3-Methylcrotonyl-CoA + HCO3- <=> ADP + Orthophosphate + 3-Methylglutaconyl-CoA (R04138, EC 6.4.1.4). Catalysed by 3-methylcrotonyl-CoA carboxylase alpha subunit: C3E99_07385; 3-methylcrotonyl-CoA carboxylase beta subunit: C3E99_07395.
(7) 3-Methylglutaconyl-CoA <=> (S)-3-Hydroxy-3-methylglutaryl-CoA. Reaction R02085. No gene is listed for this step.
(8) (S)-3-Hydroxy-3-methylglutaryl-CoA <=> Acetoacetate. (S)-3-Hydroxy-3-methylglutaryl-CoA <=> Acetyl-CoA + Acetoacetate (R01360, EC 4.1.3.4). Catalysed by hydroxymethylglutaryl-CoA lyase: C3E99_18685, C3E99_18825.

[Ethylmalonyl pathway (module M00373, partly present)]
(1) Acetyl-CoA <=> Acetoacetyl-CoA. Reaction R00238 (C3E99_00845, C3E99_01710, C3E99_05555, C3E99_06460, C3E99_08905, C3E99_10415, C3E99_13110, C3E99_13595, C3E99_13845), as in step 28 of module M00087.
(2) Acetoacetyl-CoA <=> (R)-3-Hydroxybutanoyl-CoA. (R)-3-Hydroxybutanoyl-CoA + NADP+ <=> Acetoacetyl-CoA + NADPH + H+ (R01977, EC 1.1.1.36). Catalysed by acetoacetyl-CoA reductase: C3E99_14150.
(3) (R)-3-Hydroxybutanoyl-CoA <=> Crotonoyl-CoA. Reaction R03027. No gene is listed for this step.
(4) Crotonoyl-CoA <=> (2S)-Ethylmalonyl-CoA. Reaction R09291. No gene is listed for this step.
(5) (2S)-Ethylmalonyl-CoA <=> (2R)-Ethylmalonyl-CoA (R09979, EC 5.1.99.1). Catalysed by methylmalonyl-CoA/ethylmalonyl-CoA epimerase: mce.
(6) (2R)-Ethylmalonyl-CoA <=> (2S)-Methylsuccinyl-CoA. Reaction R09292. No gene is listed for this step.
(7) (2S)-Methylsuccinyl-CoA <=> 2-Methylfumaryl-CoA. (2S)-Methylsuccinyl-CoA + Electron-transferring flavoprotein <=> 2-Methylfumaryl-CoA + Reduced electron-transferring flavoprotein (R09293, EC 1.3.8.12). Catalysed by (2S)-methylsuccinyl-CoA dehydrogenase: C3E99_10420.
(8) 2-Methylfumaryl-CoA <=> L-erythro-3-Methylmalyl-CoA. Reaction R05076. No gene is listed for this step.
(9) L-erythro-3-Methylmalyl-CoA <=> Propanoyl-CoA + Glyoxylate. Reaction R00934. No gene is listed for this step.
(10) Glyoxylate <=> L-Malyl-CoA. Reaction R00473. No gene is listed for this step.
(11) L-Malyl-CoA <=> (S)-Malate. Reaction R10612 (C3E99_01130), as in step 5 of module M00012.
(12) From the product of step 9: Propanoyl-CoA <=> (S)-Methylmalonyl-CoA. Reaction R01859 (C3E99_09010, C3E99_09040), as in step 1 of module M00741.
(13) (S)-Methylmalonyl-CoA <=> (R)-Methylmalonyl-CoA. Reaction R02765 (mce), as in step 2 of module M00741.
(14) (R)-Methylmalonyl-CoA <=> Succinyl-CoA. Reaction R00833 (C3E99_09030), as in step 3 of module M00741.

[C5 isoprenoid biosynthesis, non-mevalonate pathway (module M00096, partly present)]
(1) D-Glyceraldehyde 3-phosphate + Pyruvate <=> 1-Deoxy-D-xylulose 5-phosphate. Pyruvate + D-Glyceraldehyde 3-phosphate <=> 1-Deoxy-D-xylulose 5-phosphate + CO2 (R05636, EC 2.2.1.7). Catalysed by 1-deoxy-D-xylulose-5-phosphate synthase: C3E99_16005.
(2) 1-Deoxy-D-xylulose 5-phosphate <=> 2-C-Methyl-D-erythritol 4-phosphate. 2-C-Methyl-D-erythritol 4-phosphate + NADP+ <=> 1-Deoxy-D-xylulose 5-phosphate + NADPH + H+ (R05688, EC 1.1.1.267). Catalysed by 1-deoxy-D-xylulose-5-phosphate reductoisomerase: C3E99_05075.
(3) 2-C-Methyl-D-erythritol 4-phosphate <=> 4-(Cytidine 5'-diphospho)-2-C-methyl-D-erythritol. 2-C-Methyl-D-erythritol 4-phosphate + CTP <=> 4-(Cytidine 5'-diphospho)-2-C-methyl-D-erythritol + Diphosphate (R05633, EC 2.7.7.60). Catalysed by 2-C-methyl-D-erythritol 4-phosphate cytidylyltransferase / 2-C-methyl-D-erythritol 2,4-cyclodiphosphate synthase: ispDF (C3E99_07930).
